L-phenylalanine biosynthesis I in Phycisphaera mikurensis
Subsystem of Phycisphaera-mikurensis (paromita98/RECONSTRUCTION-OF-GENOME-SCALE-METABOLIC-MODEL), a genome-scale metabolic model of Phycisphaera mikurensis. It holds 6 reactions and 1 gene.

- 2-Oxoglutarate + L-Tryptophan ⇌ L-Glutamate + Indolepyruvate in the cytosol. L-Tryptophan:2-oxoglutarate aminotransferase (EC 2.6.1.1, 2.6.1.57, 2.6.1.27), encoded by NC_017080_1_2456569_2455376.
- 2-Oxoglutarate + L-Phenylalanine ⇌ L-Glutamate + Phenylpyruvate in the cytosol. L-Phenylalanine:2-oxoglutarate aminotransferase (EC 2.6.1.1, 2.6.1.57, 2.6.1.27), encoded by NC_017080_1_2456569_2455376.
- 2-Oxoglutarate + 5-Hydroxy-L-tryptophan ⇌ L-Glutamate + 5-Hydroxyindolepyruvate in the cytosol. 5-Hydroxy-L-tryptophan:2-oxoglutarate aminotransferase (EC 2.6.1.1, 2.6.1.57, 2.6.1.27), encoded by NC_017080_1_2456569_2455376.
- H+ + Pretyrosine → CO2 + H2O + L-Phenylalanine in the cytosol. L-arogenate hydro-lyase (decarboxylating; L-phenylalanine-forming) (EC 4.2.1.51), no gene assigned.
- Chorismate → Prephenate in the cytosol. Chorismate pyruvatemutase (EC 5.4.99.5), no gene assigned.
- H+ + Prephenate → CO2 + H2O + Phenylpyruvate in the cytosol. prephenate hydro-lyase (decarboxylating; phenylpyruvate-forming) (EC 4.2.1.51), no gene assigned.